One subsystem of MD2 (SystemsBioinformatics/pub-data), a genome-scale metabolic model of Pseudomonas putida KT2440: 8 reactions and 8 genes.

1. L-aspartate oxidase, EC 1.4.3.16
   L-Aspartate + O2 → Hydrogen peroxide + H+ + Iminoaspartate  (cytosol)
   Genes: PP_1426

2. Quinolinate synthase, EC 2.5.1.72
   Dihydroxyacetone phosphate + Iminoaspartate → 2 H2O + Phosphate + Quinolinate  (cytosol)
   Genes: PP_1231

3. Nicotinate-nucleotide diphosphorylase (carboxylating), EC 2.4.2.19
   2 H+ + 5-Phospho-alpha-D-ribose 1-diphosphate + Quinolinate → CO2 + Nicotinate D-ribonucleotide + Diphosphate  (cytosol)
   Genes: PP_0787

4. Nicotinate-nucleotide adenylyltransferase, EC 2.7.7.1, 2.7.7.18
   ATP + H+ + Nicotinate D-ribonucleotide ⇌ Deamino-NAD+ + Diphosphate  (cytosol)
   Genes: PP_4810

5. Nicotinate-mononucleotide adenylyltransferase, EC 6.3.5.1
   ATP + Deamino-NAD+ + L-Glutamine + H2O → AMP + L-Glutamate + H+ + NAD+ + Diphosphate  (cytosol)
   Genes: PP_4869

6. NAD kinase, EC 2.7.1.23
   ATP + NAD+ → ADP + H+ + NADP+  (cytosol)
   Genes: PP_2012

7. NAD transhydrogenase, EC 1.6.1.1, 1.6.1.2, 1.6.1.3
   NAD+ + NADPH ⇌ NADH + NADP+  (cytosol)
   Genes: PP_2151

8. Nicotinic acid mononucleotide pyrophosphorylase, EC 6.3.4.21
   ATP + H2O + Nicotinate + 5-Phospho-alpha-D-ribose 1-diphosphate → ADP + Nicotinate D-ribonucleotide + Phosphate + Diphosphate  (cytosol)
   Genes: PP_4868

Genes: PP_1426, PP_2012, PP_4869, PP_2151, PP_4868, PP_4810, PP_0787, PP_1231

Subsystem: Nicotinate and Nicotinamide